# Cardiolipin Biosynthesis CL(14:0/22:6(4Z,7Z,10Z,13Z,16Z,19Z)/16:0/16:1(9Z)) (PW223041)

Organism: Homo sapiens
Category: Metabolic

## Description
Cardiolipin (CL) is an important component of the inner mitochondrial membrane where it constitutes about 20% of the total lipid composition. It is essential for the optimal function of numerous enzymes that are involved in mitochondrial energy metabolism (Wikipedia). Cardiolipin biosynthesis occurs mainly in the mitochondria, but there also exists an alternative synthesis route for CDP-diacylglycerol that takes place in the endoplasmic reticulum. This second route may supplement this pathway. All membrane-localized enzymes are coloured dark green in the image. First, dihydroxyacetone phosphate (or glycerone phosphate) from glycolysis is used by the cytosolic enzyme glycerol-3-phosphate dehydrogenase [NAD(+)] to synthesize sn-glycerol 3-phosphate. Second, the mitochondrial outer membrane enzyme glycerol-3-phosphate acyltransferase esterifies an acyl-group to the sn-1 position of sn-glycerol 3-phosphate to form 1-acyl-sn-glycerol 3-phosphate (lysophosphatidic acid or LPA). Third, the enzyme 1-acyl-sn-glycerol-3-phosphate acyltransferase converts LPA into phosphatidic acid (PA or 1,2-diacyl-sn-glycerol 3-phosphate) by esterifying an acyl-group to the sn-2 position of the glycerol backbone. PA is then transferred to the inner mitochondrial membrane to continue cardiolipin synthesis. Fourth, magnesium-dependent phosphatidate cytidylyltransferase catalyzes the conversion of PA into CDP-diacylglycerol. Fifth, CDP-diacylglycerol--glycerol-3-phosphate 3-phosphatidyltransferase synthesizes phosphatidylglycerophosphate (PGP). Sixth, phosphatidylglycerophosphatase and protein-tyrosine phosphatase dephosphorylates PGP to form phosphatidylglycerol (PG). Last, cardiolipin synthase catalyzes the synthesis of cardiolipin by transferring a phosphatidyl group from a second CDP-diacylglycerol to PG. It requires a divalent metal cation cofactor.

## Reactions among these elements
1. Dihydroxyacetone phosphate + NADH => Glycerol 3-phosphate + NAD; catalyst: Glycerol-3-phosphate dehydrogenase [NAD(+)], cytoplasmic (GPD1)
2. CDP-DG(14:0/18:1(9Z)) + Glycerol 3-phosphate => PGP(14:0/18:1(9Z)) + Cytidine monophosphate; catalyst: CDP-diacylglycerol--glycerol-3-phosphate 3-phosphatidyltransferase, mitochondrial
3. Tetradecanoyl-CoA  + Glycerol 3-phosphate => Coenzyme A + LysoPA(14:0/0:0); catalyst: Glycerol-3-phosphate acyltransferase (GPAM), glycerol-3-phosphate acyltransferase
4. LysoPA(14:0/0:0) + Oleoyl-CoA => Coenzyme A + PA(14:0/18:1(9Z)); catalyst: 1-Acyl-sn-glycerol-3-phosphate acyltransferase epsilon

## Proteins
Glycerol-3-phosphate dehydrogenase [NAD(+)], cytoplasmic (GPD1, P21695); 1-Acyl-sn-glycerol-3-phosphate acyltransferase epsilon (AGPAT5, Q9NUQ2); Phosphatidate cytidylyltransferase 2 (CDS2, O95674); CDP-diacylglycerol--glycerol-3-phosphate 3-phosphatidyltransferase, mitochondrial (PGS1, Q32NB8); Phosphatidylglycerophosphatase and protein-tyrosine phosphatase 1 (PTPMT1, Q8WUK0); Cardiolipin synthase (CRLS1, Q9UJA2); Glycerol-3-phosphate acyltransferase

## Genes in the diagram
GPAM

## Metabolites
CDP-DG(14:0/18:1(9Z)); Coenzyme A; Cytidine monophosphate; Cytidine triphosphate; Dihydroxyacetone phosphate; Glycerol 3-phosphate; Hydrogen Ion; LysoPA(14:0/0:0); NAD; NADH; Oleoyl-CoA; PA(14:0/18:1(9Z)); PG(16:0/16:0); PGP(14:0/18:1(9Z)); Phosphate; Pyrophosphate; Tetradecanoyl-CoA ; Water

## References
PMID 16678169, PMID 21173190, PMID 22409430, PMID 16460752